Path2Models BMID000000142269: Fatty acid biosynthesis
Organism: Serratia marcescens WW4
28 reactions and 21 genes.
The model assigns no subsystems; reactions are grouped by the KEGG pathway of their KEGG reaction, so a group may be only a fragment of its pathway. Arrows are two-way because the pipeline did not curate directions.

1. R07764, EC 4.2.1.134
   H2O + (2E)-Octadecenoyl-[acp] <-> 3-Hydroxyoctadecanoyl-[acp]  (intracellular)
   Genes: SMWW4_v1c38980
   KEGG R07764

2. R07763, EC 1.1.1.100
   H(+) + 3-Oxostearoyl-[acp] + NADPH <-> 3-Hydroxyoctadecanoyl-[acp] + NADP(+)  (intracellular)
   Genes: SMWW4_v1c05720 or SMWW4_v1c05980 or SMWW4_v1c18650 or SMWW4_v1c30360 or SMWW4_v1c38500 or SMWW4_v1c44050
   KEGG R07763

3. (3R)-3-Hydroxypalmitoyl-[acyl-carrier-protein]:NADP+ oxidoreductase, EC 1.1.1.100, 2.3.1.85, 2.3.1.86
   H(+) + 3-oxopalmitoyl-[acyl-carrier protein] + NADPH <-> (3R)-3-Hydroxypalmitoyl-[acyl-carrier protein] + NADP(+)  (intracellular)
   Genes: SMWW4_v1c05720 or SMWW4_v1c05980 or SMWW4_v1c18650 or SMWW4_v1c30360 or SMWW4_v1c38500 or SMWW4_v1c44050
   KEGG R04543

4. (3R)-3-Hydroxypalmitoyl-[acyl-carrier-protein] hydro-lyase, EC 2.3.1.85, 2.3.1.86, 4.2.1.59, 4.2.1.61
   H2O + trans-Hexadec-2-enoyl-[acp] <-> (3R)-3-Hydroxypalmitoyl-[acyl-carrier protein]  (intracellular)
   Genes: SMWW4_v1c17330 or SMWW4_v1c38980
   KEGG R04544

5. (3R)-3-Hydroxytetradecanoyl-[acyl-carrier-protein]:NADP+ oxidoreductase, EC 1.1.1.100, 2.3.1.85, 2.3.1.86
   H(+) + 3-Oxotetradecanoyl-[acp] + NADPH <-> (3R)-3-Hydroxytetradecanoyl-[acyl-carrier protein] + NADP(+)  (intracellular)
   Genes: SMWW4_v1c05720 or SMWW4_v1c05980 or SMWW4_v1c18650 or SMWW4_v1c30360 or SMWW4_v1c38500 or SMWW4_v1c44050
   KEGG R04566

6. (3R)-3-Hydroxypalmitoyl-[acyl-carrier-protein] hydro-lyase, EC 2.3.1.85, 2.3.1.86, 4.2.1.59, 4.2.1.61
   H2O + trans-Tetradec-2-enoyl-[acp] <-> (3R)-3-Hydroxytetradecanoyl-[acyl-carrier protein]  (intracellular)
   Genes: SMWW4_v1c17330 or SMWW4_v1c38980
   KEGG R04568

7. (3R)-3-Hydroxydodecanoyl-[acyl-carrier-protein]:NADP+ oxidoreductase, EC 1.1.1.100, 2.3.1.85, 2.3.1.86
   H(+) + 3-Oxododecanoyl-[acp] + NADPH <-> (R)-3-Hydroxydodecanoyl-[acp] + NADP(+)  (intracellular)
   Genes: SMWW4_v1c05720 or SMWW4_v1c05980 or SMWW4_v1c18650 or SMWW4_v1c30360 or SMWW4_v1c38500 or SMWW4_v1c44050
   KEGG R04964

8. (3R)-3-Hydroxybutanoyl-[acyl-carrier-protein] hydro-lyase, EC 2.3.1.85, 2.3.1.86, 4.2.1.58, 4.2.1.59, 4.2.1.60, 4.2.1.61
   H2O + trans-Dodec-2-enoyl-[acp] <-> (R)-3-Hydroxydodecanoyl-[acp]  (intracellular)
   Genes: SMWW4_v1c17330 or SMWW4_v1c38980
   KEGG R04965

9. (3R)-3-Hydroxydecanoyl-[acyl-carrier-protein]:NADP+ oxidoreductase, EC 1.1.1.100, 2.3.1.85, 2.3.1.86
   H(+) + 3-Oxodecanoyl-[acp] + NADPH <-> (3R)-3-Hydroxydecanoyl-[acyl-carrier protein] + NADP(+)  (intracellular)
   Genes: SMWW4_v1c05720 or SMWW4_v1c05980 or SMWW4_v1c18650 or SMWW4_v1c30360 or SMWW4_v1c38500 or SMWW4_v1c44050
   KEGG R04534

10. (3R)-3-Hydroxybutanoyl-[acyl-carrier-protein] hydro-lyase, EC 2.3.1.85, 2.3.1.86, 4.2.1.58, 4.2.1.59, 4.2.1.60, 4.2.1.61
   H2O + trans-Dec-2-enoyl-[acp] <-> (3R)-3-Hydroxydecanoyl-[acyl-carrier protein]  (intracellular)
   Genes: SMWW4_v1c17330 or SMWW4_v1c38980
   KEGG R04535

11. (3R)-3-Hydroxyoctanoyl-[acyl-carrier-protein]:NADP+ oxidoreductase, EC 1.1.1.100, 2.3.1.85, 2.3.1.86
   H(+) + 3-Oxooctanoyl-[acp] + NADPH <-> (3R)-3-Hydroxyoctanoyl-[acyl-carrier protein] + NADP(+)  (intracellular)
   Genes: SMWW4_v1c05720 or SMWW4_v1c05980 or SMWW4_v1c18650 or SMWW4_v1c30360 or SMWW4_v1c38500 or SMWW4_v1c44050
   KEGG R04536

12. (3R)-3-Hydroxybutanoyl-[acyl-carrier-protein] hydro-lyase, EC 2.3.1.85, 2.3.1.86, 4.2.1.58, 4.2.1.59, 4.2.1.61
   H2O + trans-Oct-2-enoyl-[acp] <-> (3R)-3-Hydroxyoctanoyl-[acyl-carrier protein]  (intracellular)
   Genes: SMWW4_v1c17330 or SMWW4_v1c38980
   KEGG R04537

13. (3R)-3-Hydroxyhexanoyl-[acyl-carrier-protein]:NADP+ oxidoreductase, EC 1.1.1.100, 2.3.1.85, 2.3.1.86
   H(+) + 3-Oxohexanoyl-[acp] + NADPH <-> (R)-3-Hydroxyhexanoyl-[acp] + NADP(+)  (intracellular)
   Genes: SMWW4_v1c05720 or SMWW4_v1c05980 or SMWW4_v1c18650 or SMWW4_v1c30360 or SMWW4_v1c38500 or SMWW4_v1c44050
   KEGG R04953

14. (3R)-3-Hydroxybutanoyl-[acyl-carrier-protein] hydro-lyase, EC 2.3.1.85, 2.3.1.86, 4.2.1.58, 4.2.1.59
   H2O + trans-Hex-2-enoyl-[acp] <-> (R)-3-Hydroxyhexanoyl-[acp]  (intracellular)
   Genes: SMWW4_v1c17330 or SMWW4_v1c38980
   KEGG R04954

15. (3R)-3-Hydroxybutanoyl-[acyl-carrier protein]:NADP+ oxidoreductase, EC 1.1.1.100, 2.3.1.85, 2.3.1.86
   H(+) + acetoacetyl-[acyl-carrier protein] + NADPH <-> NADP(+) + (3R)-3-Hydroxybutanoyl-[acyl-carrier protein]  (intracellular)
   Genes: SMWW4_v1c05720 or SMWW4_v1c05980 or SMWW4_v1c18650 or SMWW4_v1c30360 or SMWW4_v1c38500 or SMWW4_v1c44050
   KEGG R04533

16. (3R)-3-Hydroxybutanoyl-[acyl-carrier-protein] hydro-lyase, EC 4.2.1.58, 4.2.1.59
   H2O + But-2-enoyl-[acyl-carrier protein] <-> (3R)-3-Hydroxybutanoyl-[acyl-carrier protein]  (intracellular)
   Genes: SMWW4_v1c17330 or SMWW4_v1c38980
   KEGG R04428

17. acetyl-CoA:[acyl-carrier-protein] S-acetyltransferase, EC 2.3.1.179, 2.3.1.180, 2.3.1.38, 2.3.1.41, 2.3.1.85, 2.3.1.86
   CoA + acetyl-[acyl-carrier protein] <-> acetyl-CoA(4-) + holo-[acyl-carrier protein]  (intracellular)
   Genes: SMWW4_v1c18630 or SMWW4_v1c28820
   KEGG R01624

18. R07762, EC 2.3.1.179, 2.3.1.199, 2.3.1.41
   CO(2) + 3-Oxostearoyl-[acp] + holo-[acyl-carrier protein] <-> carboxyacetyl-[acyl-carrier protein] + palmitoyl-[acyl-carrier protein]  (intracellular)
   Genes: SMWW4_v1c17310 or SMWW4_v1c18670 or SMWW4_v1c34750
   KEGG R07762

19. Acyl-[acyl-carrier-protein]:malonyl-[acyl-carrier-protein] C-acyltransferase (decarboxylating), EC 2.3.1.179, 2.3.1.180, 2.3.1.41, 2.3.1.85, 2.3.1.86
   acetyl-[acyl-carrier protein] + carboxyacetyl-[acyl-carrier protein] <-> acetoacetyl-[acyl-carrier protein] + CO(2) + holo-[acyl-carrier protein]  (intracellular)
   Genes: SMWW4_v1c18630 or SMWW4_v1c28820 or SMWW4_v1c34750 or SMWW4_v1c17310 or SMWW4_v1c18670
   KEGG R04355

20. Tetradecanoyl-[acyl-carrier protein]:malonyl-[acyl-carrier-protein] C-acyltransferase (decarboxylating), EC 2.3.1.179, 2.3.1.180, 2.3.1.41, 2.3.1.85, 2.3.1.86
   CO(2) + 3-oxopalmitoyl-[acyl-carrier protein] + holo-[acyl-carrier protein] <-> carboxyacetyl-[acyl-carrier protein] + myristoyl-[acyl-carrier protein]  (intracellular)
   Genes: SMWW4_v1c17310 or SMWW4_v1c18670 or SMWW4_v1c34750
   KEGG R04968

21. dodecanoyl-[acyl-carrier-protein]:malonyl-[acyl-carrier-protein] C-acyltransferase (decarboxylating), EC 2.3.1.179, 2.3.1.180, 2.3.1.41, 2.3.1.85, 2.3.1.86
   CO(2) + 3-Oxotetradecanoyl-[acp] + holo-[acyl-carrier protein] <-> carboxyacetyl-[acyl-carrier protein] + a dodecanoyl-[acp]  (intracellular)
   Genes: SMWW4_v1c17310 or SMWW4_v1c18670 or SMWW4_v1c34750
   KEGG R04726

22. Decanoyl-[acyl-carrier protein]:malonyl-[acyl-carrier-protein] C-acyltransferase (decarboxylating), EC 2.3.1.179, 2.3.1.180, 2.3.1.41, 2.3.1.85, 2.3.1.86
   CO(2) + 3-Oxododecanoyl-[acp] + holo-[acyl-carrier protein] <-> decanoyl-[acyl-carrier protein] + carboxyacetyl-[acyl-carrier protein]  (intracellular)
   Genes: SMWW4_v1c17310 or SMWW4_v1c18670 or SMWW4_v1c34750
   KEGG R04963

23. Octanoyl-[acyl-carrier protein]:malonyl-[acyl-carrier-protein] C-acyltransferase (decarboxylating), EC 2.3.1.179, 2.3.1.180, 2.3.1.41, 2.3.1.85, 2.3.1.86
   CO(2) + 3-Oxodecanoyl-[acp] + holo-[acyl-carrier protein] <-> carboxyacetyl-[acyl-carrier protein] + octanoyl-[acyl-carrier protein]  (intracellular)
   Genes: SMWW4_v1c17310 or SMWW4_v1c18670 or SMWW4_v1c34750
   KEGG R04960

24. hexanoyl-[acyl-carrier protein]:malonyl-[acyl-carrier-protein] C-acyltransferase (decarboxylating), EC 2.3.1.179, 2.3.1.180, 2.3.1.41, 2.3.1.85, 2.3.1.86
   CO(2) + 3-Oxooctanoyl-[acp] + holo-[acyl-carrier protein] <-> carboxyacetyl-[acyl-carrier protein] + Hexanoyl-[acp]  (intracellular)
   Genes: SMWW4_v1c17310 or SMWW4_v1c18670 or SMWW4_v1c34750
   KEGG R04957

25. butyryl-[acyl-carrier protein]:malonyl-[acyl-carrier-protein] C-acyltransferase (decarboxylating), EC 2.3.1.179, 2.3.1.180, 2.3.1.41, 2.3.1.85, 2.3.1.86
   CO(2) + 3-Oxohexanoyl-[acp] + holo-[acyl-carrier protein] <-> carboxyacetyl-[acyl-carrier protein] + Butyryl-[acp]  (intracellular)
   Genes: SMWW4_v1c17310 or SMWW4_v1c18670 or SMWW4_v1c34750
   KEGG R04952

26. Malonyl-CoA:[acyl-carrier-protein] S-malonyltransferase, EC 2.3.1.0, 2.3.1.39, 2.3.1.85, 2.3.1.86
   CoA + carboxyacetyl-[acyl-carrier protein] <-> malonyl-CoA(5-) + holo-[acyl-carrier protein]  (intracellular)
   Genes: SMWW4_v1c18640
   KEGG R01626

27. Acetyl-CoA:carbon-dioxide ligase (ADP-forming), EC 6.4.1.2
   H(+) + malonyl-CoA(5-) + ADP + phosphate <-> acetyl-CoA(4-) + ATP + bicarbonate  (intracellular)
   Genes: SMWW4_v1c34470 or SMWW4_v1c38930 or SMWW4_v1c43790 or SMWW4_v1c43800
   KEGG R00742

28. Palmitate:CoA ligase (AMP-forming), EC 6.2.1.12, 6.2.1.3
   diphosphate(3-) + AMP + palmitoyl-CoA <-> palmitate + CoA + ATP  (intracellular)
   Genes: SMWW4_v1c07330 or SMWW4_v1c24690 or SMWW4_v1c27730
   KEGG R01280

Genes: SMWW4_v1c38980, SMWW4_v1c17310, SMWW4_v1c18670, SMWW4_v1c34750, SMWW4_v1c05720, SMWW4_v1c05980, SMWW4_v1c18650, SMWW4_v1c30360, SMWW4_v1c38500, SMWW4_v1c44050, SMWW4_v1c18630, SMWW4_v1c28820, SMWW4_v1c17330, SMWW4_v1c18640, SMWW4_v1c07330, SMWW4_v1c24690, SMWW4_v1c27730, SMWW4_v1c34470, SMWW4_v1c38930, SMWW4_v1c43790, SMWW4_v1c43800